One subsystem of AGORA2 Staphylococcus epidermidis NIH05003, a genome-scale metabolic model of Staphylococcus epidermidis NIH05003, version 2.01: 9 reactions and 14 genes.

1. N-acetylglutamate synthase, EC 2.3.1.1
   Acetyl-CoA + L-glutamate → N-acetyl-L-glutamate(2-) + CoA + H+  (cytosol)
   Genes: 1155133.3.899_19_1.peg or 1155133.3.899_19_1.peg
   MetaNetX MNXR30582

2. Acetylornithine deacetylase, reversible, EC 3.5.1.14, 3.5.1.16
   N(2)-acetyl-L-ornithine + H2O ⇌ Acetate + Ornithine  (cytosol)
   Genes: 1155133.3.897_8.peg
   MetaNetX MNXR30607

3. Glycine Amidinotransferase, Cytosolic, EC 2.1.4.1
   L-arginine + Glycine ⇌ guanidinoacetic acid + Ornithine  (cytosol)
   Genes: HMPREF1388_RS05755 or WP_002484454.1
   MetaNetX MNXR100312

4. ornithine carbamoyltransferase, EC 2.1.3.3
   Carbamoyl phosphate + Ornithine ⇌ L-citrulline + H+ + phosphate  (cytosol)
   Genes: 1155133.3.1363_21.peg or 1155133.3.1449_21.peg or 1155133.3.1546_21.peg or 1155133.3.1547_21.peg
   MetaNetX MNXR51003

5. L Citrulline N5 carbamoyldihydrolase
   L-citrulline + H2O + 2 H+ → CO2 + Ammonium + Ornithine  (cytosol)
   Genes: HMPREF1388_RS10955 or WP_001830433.1 or HMPREF1388_RS01220

6. Ornithine Decarboxylase, EC 4.1.1.17
   H+ + Ornithine → CO2 + Putrescine  (cytosol)
   Genes: HMPREF1388_RS07505 or lysA [WP_001831198.1]
   Rhea 22967; KEGG R00670; MetaNetX MNXR102209

7. Spermidine Synthase, EC 2.5.1.16
   S-Adenosylmethioninamine + Putrescine → 5-Methylthioadenosine + H+ + Spermidine  (cytosol)
   KEGG R01920; MetaNetX MNXR95860

8. N-acetyl-g-glutamyl-phosphate reductase, EC 1.2.1.38
   2-acetamido-5-oxopentanoate + NADP+ + phosphate ⇌ N-acetyl-L-gamma-glutamyl phosphate(3-) + H+ + NADPH  (cytosol)
   Genes: 1155133.3.898_5.peg
   MetaNetX MNXR571

9. L-Glutamate 5-Semialdehyde Dehydratase (Spontaneous)
   L-Glutamate 5-semialdehyde → 1-Pyrroline-5-carboxylate + H2O + H+  (cytosol)
   Rhea 28237; KEGG R03314; MetaNetX MNXR99897

Genes: 1155133.3.899_19_1.peg, 1155133.3.897_8.peg, 1155133.3.898_5.peg, HMPREF1388_RS10955, WP_001830433.1, HMPREF1388_RS01220, HMPREF1388_RS05755, WP_002484454.1, 1155133.3.1363_21.peg, 1155133.3.1449_21.peg, 1155133.3.1546_21.peg, 1155133.3.1547_21.peg, HMPREF1388_RS07505, lysA

Subsystem: Urea cycle